Triacylglycerol Metabolism TG(10:0/16:0/18:1(9Z)) (SMP0006801, PW007659)

Organism: Saccharomyces cerevisiae
Category: Metabolic

Description
A triglyceride (TG, triacylglycerol, TAG, or triacylglyceride) is an ester derived from glycerol and three fatty acids. The biosynthesis of triacylglycerol is localized to the endoplasmic reticulum membrane and starts with glycerol 3-phosphate reacting with acyl-CoA through a glycerol-3-phosphate O-acyltransferase resulting in the release of lysophosphatidic acid (LPA). This, in turn, reacts with an acyl-CoA through a lipase complex resulting in the release of CoA and phosphatidic acid. Phosphatidic acid reacts with water through a phosphatidic acid phosphohydrolase 1 resulting in the release of a phosphate and a diacylglycerol. This reaction can be reversed through a CTP-dependent diacylglycerol kinase. The diacylglycerol reacts in the endoplasmic reticulum with an acyl-CoA through a diacylglycerol O-acyltransferase resulting in the release of coenzyme A and a triacylglycerol. Triacylglycerol metabolism begins with a reaction with water through lipase resulting in the release of a fatty acid, hydrogen ion, and a diacylglycerol. Diacylglycerol then reacts with a lipase 3 resulting in the release of a fatty acid and a monoacylglycerol. Monoacylglycerol reacts with monoglyceride lipase resulting in the release of a fatty acid in glycerol.

Steps
1. long-chain fatty acyl-CoA + Glycerol 3-phosphate => Coenzyme A + LPA(10:0/0:0); enzyme: Glycerol-3-phosphate O-acyltransferase (GPT2, SCT1); EC 2.3.1.15,2.3.1.42
2. LPA(10:0/0:0) + long-chain fatty acyl-CoA => Coenzyme A + PA(10:0/18:1(9Z)); enzyme: oleoyl-CoA: lysophosphatidate acyltransferase (LOA1, ALE1, TGL4, SLC1, TGL5); EC 2.3.1.23,2.3.1.51
3. Water + PA(10:0/18:1(9Z)) => DG(10:0/18:1(9Z)/0:0) + Phosphate; enzyme: Phosphatidic acid phosphohydrolase 1 (PAH1); EC 3.1.3.4
4. Water + DG(10:0/18:1(9Z)/0:0) => Palmitic acid + Hydrogen Ion + MG(16:0/0:0/0:0); enzyme: Lipase 3 (TGL3); EC 3.1.1.3
5. Water + MG(16:0/0:0/0:0) => Glycerol + Palmitic acid + Hydrogen Ion; enzyme: Monoglyceride lipase (YJU3); EC 3.1.1.23
6. DG(10:0/18:1(9Z)/0:0) + MG(16:0/0:0/0:0) => TG(10:0/16:0/18:1(9Z))
7. Water + TG(10:0/16:0/18:1(9Z)) => DG(10:0/18:1(9Z)/0:0) + Hydrogen Ion + Fatty Acid; enzyme: triacylglycerol lipase complex (TGL3, TGL4, TGL5, TGL1, TGL2); EC 3.1.1.13
8. DG(10:0/18:1(9Z)/0:0) + long-chain fatty acyl-CoA => Coenzyme A + TG(10:0/16:0/18:1(9Z)); enzyme: Diacylglycerol O-acyltransferase 1 (DGA1); EC 2.3.1.20,2.3.1.22
9. Cytidine triphosphate + DG(10:0/18:1(9Z)/0:0) => CDP + Hydrogen Ion + PA(10:0/18:1(9Z)); enzyme: CTP-dependent diacylglycerol kinase 1 (DGK1); EC 2.7.1.174
10. long-chain fatty acyl-CoA + Glycerol 3-phosphate => Coenzyme A + LPA(10:0/0:0); enzyme: glycerol-3-phosphate O-acyltransferase / dihydroxyacetone phosphate acyltransferase (GPT2); EC 2.3.1.15,2.3.1.42

Proteins
Lipase 3 (TGL3, P40308); Lipase 2 (TGL2, P54857); Lipase 5 (TGL5, Q12043); Lipase 4 (TGL4, P36165); Diacylglycerol O-acyltransferase 1 (DGA1, Q08650); Sterol esterase TGL1 (TGL1, P34163); Monoglyceride lipase (YJU3, P28321); Glycerol-3-phosphate O-acyltransferase 2 (GPT2, P36148); Glycerol-3-phosphate O-acyltransferase 1 (SCT1, P32784); acyl-CoA:lyso-phospholipid acyltransferase (ALE1, Q08548); Probable 1-acyl-sn-glycerol-3-phosphate acyltransferase (SLC1, P33333); Lysophosphatidic acid:oleoyl-CoA acyltransferase 1 (LOA1, Q06508); glycerol-3-phosphate O-acyltransferase / dihydroxyacetone phosphate acyltransferase (GPT2, P36148); CTP-dependent diacylglycerol kinase 1 (DGK1, Q12382); Phosphatidic acid phosphohydrolase 1 (PAH1, P32567)

Metabolites
CDP; Coenzyme A; Cytidine triphosphate; DG(10:0/18:1(9Z)/0:0); Fatty Acid; Glycerol; Glycerol 3-phosphate; Hydrogen Ion; LPA(10:0/0:0); MG(16:0/0:0/0:0); PA(10:0/18:1(9Z)); Palmitic acid; Phosphate; TG(10:0/16:0/18:1(9Z)); Water; long-chain fatty acyl-CoA

References
PMID 10515935, PMID 16916618, PMID 16267052